ShewyModel (benbowen/shewymodelfitness): SUBSYSTEM: Citrate Cycle (TCA)
Organism: Shewanella oneidensis MR-1
9 reactions and 17 genes.

1. Succinate Dehydrogenase
   Succinate + Ubiquinone-8 → Fumarate + Ubiquinol-8  (C)
   Genes: GENE_ASSOCIATION: (SO1927 and SO19271 and SO1928 and SO1929)

2. fumarase, EC 4.2.1.2
   Fumarate + H2O ⇌ L-Malate  (C)
   Genes: GENE_ASSOCIATION: (SO2222)

3. malate dehydrogenase, EC 1.1.1.299, 1.1.1.37
   L-Malate + NAD+ ⇌ H+ + NADH + Oxaloacetate  (C)
   Genes: GENE_ASSOCIATION: (SO0770)

4. citrate synthase, EC 2.3.3.1, 2.3.3.16, 2.3.3.3
   Acetyl-CoA + H2O + Oxaloacetate → Citrate + CoA + H+  (C)
   Genes: GENE_ASSOCIATION: (SO1926)

5. aconitase, EC 4.2.1.3
   Citrate ⇌ Isocitrate  (C)
   Genes: GENE_ASSOCIATION: (SO0432) or (SO0343)

6. isocitrate dehydrogenase (NAD)
   Isocitrate + NAD+ → 2-Oxoglutarate + CO2 + NADH  (C)
   Genes: GENE_ASSOCIATION: (SO1538)

7. 2-oxoglutarate dehydrogenase
   2-Oxoglutarate + CoA + NAD+ → CO2 + NADH + Succinyl-CoA  (C)
   Genes: GENE_ASSOCIATION: (SO0426 and SO1930 and SO1931)

8. succinyl-CoA synthetase (ADP-forming), EC 6.2.1.5
   ATP + CoA + Succinate ⇌ ADP + Phosphate + Succinyl-CoA  (C)
   Genes: GENE_ASSOCIATION: (SO1932 and SO1933)

9. isocitrate dehydrogenase (NADP)
   Isocitrate + NADP+ ⇌ 2-Oxoglutarate + CO2 + NADPH  (C)
   Genes: GENE_ASSOCIATION: (SO2629)